NM10 (wtscott31/megasphaera-mjr8396c-gem): TCA cycle IV (2-oxoglutarate decarboxylase)
Organism: an organism or community that the file does not name
9 reactions and 5 genes.

- H2O + NADP + 4-Oxobutanoate → 2 H+ + NADPH + Succinate in the cytosol. Succinate-semialdehyde:NADP+ oxidoreductase (EC 1.2.1.79), encoded by APHY01000022_1_105. KEGG R00714; MetaNetX MNXR104541.
- L-Malate ⇌ H2O + Fumarate in the cytosol. (S)-malate hydro-lyase (fumarate-forming) (EC 4.2.1.2), encoded by APHY01000021_1_15 or APHY01000042_1_17 or APHY01000058_1_11. KEGG R01082; MetaNetX MNXR99705.
- Citrate ⇌ Isocitrate in the cytosol. citrate hydroxymutase (EC 4.2.1.3), encoded by APHY01000005_1_10. KEGG R01324; MetaNetX MNXR95384.
- Isocitrate ⇌ H2O + cis-Aconitate in the cytosol. isocitrate hydro-lyase (cis-aconitate-forming) (EC 4.2.1.3), encoded by APHY01000005_1_10. KEGG R01900; MetaNetX MNXR95387.
- Citrate ⇌ H2O + cis-Aconitate in the cytosol. citrate hydro-lyase (cis-aconitate-forming) (EC 4.2.1.3), encoded by APHY01000005_1_10. KEGG R01325; MetaNetX MNXR95386.
- D-threo-Isocitric acid ⇌ H2O + cis-Aconitate in the cytosol. isocitrate hydro-lyase (cis-aconitate-forming) (EC 4.2.1.3), encoded by APHY01000005_1_10.
- D-erythro-Isocitric acid ⇌ H2O + cis-Aconitate in the cytosol. isocitrate hydro-lyase (cis-aconitate-forming) (EC 4.2.1.3), encoded by APHY01000005_1_10.
- Citrate ⇌ D-threo-Isocitric acid in the cytosol. citrate hydroxymutase (EC 4.2.1.3), encoded by APHY01000005_1_10.
- Citrate ⇌ D-erythro-Isocitric acid in the cytosol. citrate hydroxymutase (EC 4.2.1.3), encoded by APHY01000005_1_10.